A KEGG organism pathway
Organism: Burkholderia pseudomallei 1106a (Prokaryotes > Bacteria > Betaproteobacteria > Burkholderia)
Genes are placed on KEGG's reference pathway by orthology. The organism may not use every step.
Only part of this genome's gene assignments is listed here.

## Reaction sequence 1 (genes listed for only part of it)
(1) D-Glucose 1-phosphate => ADP-glucose. Reaction R00948.
(2) ADP-glucose => Amylose. Reaction R02421.
(3) Amylose <=> Starch (R02110, EC 2.4.1.18). Catalysed by 1,4-alpha-glucan branching enzyme: glgB (BURPS1106A_1566).
(4) Starch => Maltodextrin. Starch + n H2O <=> (n+1) Maltodextrin (R11261, EC 3.2.1.68). Catalysed by isoamylase: glgX (BURPS1106A_1565).
(5) Maltodextrin <=> 1-alpha-D-[(1->4)-alpha-D-Glucosyl](n-1)-alpha-D-glucopyranoside (R01824, EC 5.4.99.15). Catalysed by (1->4)-alpha-D-glucan 1-alpha-D-glucosylmutase: treY (BURPS1106A_1562).
(6) 1-alpha-D-[(1->4)-alpha-D-Glucosyl](n-1)-alpha-D-glucopyranoside => alpha,alpha-Trehalose. 1-alpha-D-[(1->4)-alpha-D-Glucosyl](n-1)-alpha-D-glucopyranoside + H2O <=> alpha,alpha-Trehalose + Maltodextrin (R11256, EC 3.2.1.141). Catalysed by maltooligosyltrehalose trehalohydrolase: treZ (BURPS1106A_1564).

## Further reactions
- Starch => D-Glucose 1-phosphate. Starch + Orthophosphate <=> Amylose + D-Glucose 1-phosphate (R02111, EC 2.4.1.1). Catalysed by 4-alpha-glucanotransferase: malQ (BURPS1106A_1563).
- D-Glucose 1-phosphate <=> D-Glucose 6-phosphate (R08639, EC 5.4.2.2). Catalysed by phosphomannomutase / phosphoglucomutase: BURPS1106A_3119.
- D-Glucose 1-phosphate => CDP-glucose. CTP + D-Glucose 1-phosphate <=> Diphosphate + CDP-glucose (R00956, EC 2.7.7.33). Catalysed by glucose-1-phosphate cytidylyltransferase: rfbF (BURPS1106A_A0568).
- D-Glucose => D-Glucose 6-phosphate. ATP + D-Glucose <=> ADP + D-Glucose 6-phosphate (R00299, EC 2.7.1.2). Catalysed by glucokinase: glk (BURPS1106A_3055).
- alpha,alpha-Trehalose => D-Glucose. alpha,alpha-Trehalose + H2O <=> 2 D-Glucose (R00010, EC 3.2.1.28). Catalysed by alpha,alpha-trehalase: BURPS1106A_A0908.
- D-Glucose 6-phosphate <=> D-Fructose 6-phosphate (R00771, EC 5.3.1.9). Catalysed by glucose-6-phosphate isomerase: pgi (BURPS1106A_2347).
- UDP-glucose + D-Glucose 6-phosphate => alpha,alpha'-Trehalose 6-phosphate. UDP-glucose + alpha-D-Glucose 6-phosphate <=> UDP + alpha,alpha'-Trehalose 6-phosphate (R02737, EC 2.4.1.15). Catalysed by trehalose 6-phosphate synthase: otsA_2 (BURPS1106A_1109), otsA_1 (BURPS1106A_2814).
- alpha,alpha'-Trehalose 6-phosphate => alpha,alpha-Trehalose. alpha,alpha'-Trehalose 6-phosphate + H2O <=> alpha,alpha-Trehalose + Orthophosphate (R02778, EC 3.1.3.12). Catalysed by trehalose 6-phosphate phosphatase: otsB (BURPS1106A_2815).
- alpha-Maltose 1-phosphate => Amylose. alpha-Maltose 1-phosphate + Amylose(n) <=> Orthophosphate + Amylose(n+2) (R09994, EC 2.4.99.16). Catalysed by starch synthase (maltosyl-transferring): BURPS1106A_1568.
- Cellobiose => D-Glucose. Cellobiose + H2O <=> 2 D-Glucose (R00306, EC 3.2.1.21). Catalysed by beta-glucosidase: BURPS1106A_A2247.
- Cellodextrin => Cellobiose + D-Glucose. Cellodextrin + (n-2) H2O <=> (n-2) D-Glucose + Cellobiose (R02887, EC 3.2.1.21). Catalysed by beta-glucosidase: BURPS1106A_A2247.
- Starch <=> Dextrin + Maltose (R02112, EC 3.2.1.1). Catalysed by maltose alpha-D-glucosyltransferase / alpha-amylase: treS (BURPS1106A_1567).
- Maltose <=> alpha,alpha-Trehalose (R01557, EC 5.4.99.16). Catalysed by maltose alpha-D-glucosyltransferase / alpha-amylase: treS.
- Maltose => D-Glucose + Amylose. Amylose + n D-Glucose <=> n Maltose (R05196, EC 2.4.1.25). Catalysed by 4-alpha-glucanotransferase: malQ.
- Maltodextrin => Maltose. Maltodextrin + H2O <=> Maltose (R11262, EC 3.2.1.1). Catalysed by maltose alpha-D-glucosyltransferase / alpha-amylase: treS.
- D-Fructose => D-Fructose 6-phosphate. ATP + D-Fructose <=> ADP + D-Fructose 6-phosphate (R00760, EC 2.7.1.4). Catalysed by fructokinase: BURPS1106A_0873.
- Sucrose => Levan + D-Glucose. D-Glucose + Levan <=> Sucrose + Levan (R05140, EC 2.4.1.10). Catalysed by levansucrase: sacB (BURPS1106A_A0735).
- UDP-glucose => Cellulose. UDP-glucose + Cellulose <=> UDP + Cellulose (R02889, EC 2.4.1.12). Catalysed by cellulose synthase (UDP-forming): celA (BURPS1106A_A2140).
- beta-D-Glucoside => D-Glucose. beta-D-Glucoside + H2O <=> D-Glucose + ROH (R03527, EC 3.2.1.21). Catalysed by beta-glucosidase: BURPS1106A_A2247.

Name of this pathway: Starch and sucrose metabolism - Burkholderia pseudomallei 1106a
KEGG pathway bpl00500
Class: Metabolism > Carbohydrate metabolism
